One subsystem of EMBL GEMs Mitsuokella multacida DSM 20544, a genome-scale metabolic model of Mitsuokella multacida DSM 20544: 4 reactions and 1 gene.
The model file names no subsystems; reactions are grouped by the subsystem or pathway that their identifiers have in BiGG, VMH, KEGG or MetaCyc, so a group may be only a fragment of its pathway.

1. FMNH2 dependent monooxygenase
   Reduced FMN + O2 + Taurine → Aminoacetaldehyde + FMN + H+ + H2O + Sulfite  (cytosol)

2. Aminoacetaldehyde oxidation
   Aminoacetaldehyde + H2O + NAD+ → Glycine + 2 H+ + NADH  (cytosol)
   Genes: WP_040636448.1

3. Sulfite reductase (ferredoxin dependent)
   8 H+ + Sulfite + 3 Ferredoxin (reduced form 4:2) → 3 H2O + Hydrogen sulfide + 3 Ferredoxin (oxidized form 4:2)  (cytosol)

4. Thiosulfate Reductase, EC 2.8.1.3
   2 Reduced glutathione + Thiosulfate ⇌ Oxidized glutathione + Hydrogen sulfide + Sulfite  (cytosol)

Subsystem: Sulfur metabolism